AGORA2 Klebsiella pneumoniae UHKPC09, a genome-scale metabolic model of Klebsiella pneumoniae UHKPC09: subsystems with one or two reactions
Reactions are grouped by the subsystem they have in other AGORA2 strains.

1. 10-deoxymethymycin,reduced ferredoxin:oxygen oxidoreductase (methymycin-forming)
   10-Deoxymethymycin + proton + Nicotinamide adenine dinucleotide phosphate - reduced + O2 => Water + Methymycin + Nicotinamide adenine dinucleotide phosphate  (cytoplasm)
   Genes: WP_004151384.1
2. 10-deoxymethymycin,reduced ferredoxin:oxygen oxidoreductase (neomethymycin-forming)
   10-Deoxymethymycin + proton + Nicotinamide adenine dinucleotide phosphate - reduced + O2 => Water + Nicotinamide adenine dinucleotide phosphate + Neomethymycin  (cytoplasm)
   Genes: WP_004151384.1
Subsystem: Biosynthesis of 12-, 14- and 16-membered macrolides

1. Salicylate hydroxylase (EC 1.14.13.1)
   1-Hydroxy-2-naphthoate + 2 proton + Nicotinamide adenine dinucleotide - reduced + O2 => 1,2-Naphthalenediol + Carbon dioxide + Water + Nicotinamide adenine dinucleotide  (cytoplasm)
   Genes: HK31_RS08100
2. salicylate,NADH:oxygen oxidoreductase (1-hydroxylating, decarboxylating), EC 1.14.13.1
   proton + Nicotinamide adenine dinucleotide - reduced + O2 + Salicylic acid, o-Hydroxybenzoic acid => Catechol + Carbon dioxide + Water + Nicotinamide adenine dinucleotide  (cytoplasm)
   Genes: HK31_RS08100
Subsystem: Polycyclic aromatic hydrocarbon degradation

1. (3S)-3-Hydroxyacyl-CoA:NAD+ oxidoreductase
   (Hydroxymethylphenyl)succinyl-CoA + Nicotinamide adenine dinucleotide <=> Benzoylsuccinyl-CoA + proton + Nicotinamide adenine dinucleotide - reduced  (cytoplasm)
   Genes: HK31_RS04540 or HK31_RS12640 or WP_071526697.1 or HK31_RS15255
2. 4-Carboxymethyl-4-methylbut-2-en-1,4-olide methylmutase
   4-Methylmuconolactone <=> 3-Methylmuconolactone  (cytoplasm)
   Genes: WP_004151322.1
Subsystem: Toluene degradation

1. 3-Hydroxypropionyl-CoA hydro-lyase
   3-hydroxypropanoyl-CoA(4-) <=> Water + acryloyl-CoA(4-)  (cytoplasm)
   Genes: HK31_RS04540 or HK31_RS12640 or HK31_RS05130 or WP_002911425.1
Subsystem: Carbon fixation pathways in prokaryotes

1. 8-[(1R,2R)-3-oxo-2-{(Z)-pent-2-enyl}cyclopentyl]octanoate:NADP+ 4-oxidoreductase
   8-[(1R,2R)-3-Oxo-2-{(Z)-pent-2-enyl}cyclopentyl]octanoate + Nicotinamide adenine dinucleotide phosphate <=> 9(S),13(S)-12-Oxo-PDA + proton + Nicotinamide adenine dinucleotide phosphate - reduced  (cytoplasm)
   Genes: WP_002902287.1
Subsystem: alpha-Linolenic acid metabolism

1. 2-Aminoadipate 6-semialdehyde, EC 1.2.1.31, 1.4.1.18
   L-allysine => Water + proton + 1-piperideine-6-carboxylate  (cytoplasm)
   Genes: HK31_RS01870
Subsystem: Tropane, piperidine and pyridine alkaloid biosynthesis

1. 2-Aminobut-2-enoate aminohydrolase (spontaneous)
   2-Aminobut-2-enoate + Water <=> 2-Oxobutanoate + Ammonium  (cytoplasm)
   Genes: HK31_RS04860
Subsystem: Glycine, serine and threonine metabolism

1. 2 aminoethylphosphonate pyruvate transaminase, EC 2.6.1.37
   (2-Aminoethyl)phosphonate + Pyruvate => L-alanine + Phosphonoacetaldehyde  (cytoplasm)
   Genes: HK31_RS24255
Subsystem: Phosphonate and phosphinate metabolism

1. Acyl-CoA:1-O-alk-1-enyl-glycero-3-phosphocholine 2-O-acyltransferase
   Acyl coenzyme A + 1-Alkenylglycerophosphocholine <=> Choline plasmalogen + Coenzyme A + proton  (cytoplasm)
   Genes: WP_002922462.1
Subsystem: Ether lipid metabolism

1. Beta-D-Glucosyl-2-Coumarinate Glucohydrolase, EC 3.2.1.21
   cis-beta-D-Glucosyl-2-hydroxycinnamate + Water => cis-2-coumarate + D-glucose + proton  (cytoplasm)
   Genes: HK31_RS11295
Subsystem: Stilbene, coumarine and lignin synthesis

1. biuret amidohydrolase
   Biuret + Water <=> Allophanate + Ammonium  (cytoplasm)
   Genes: HK31_RS22300 or WP_002919144.1
2. Biuret amidohydrolase
   Biuret + Water + proton <=> Carbon dioxide + Ammonium + Urea  (cytoplasm)
   Genes: WP_002919144.1 or HK31_RS22300
Subsystem: Atrazine degradation

1. Benzamide diffusion extracellular to periplasm
   Benzamide [extracellular] <=> Benzamide [periplasm]
Subsystem: Transport, extracellular

1. (3S)-citryl-CoA oxaloacetate-lyase (acetyl-CoA-forming)
   (3S)-Citryl-CoA <=> Acetyl-CoA + proton + Oxaloacetate  (cytoplasm)
   Genes: WP_002900669.1 or HK31_RS01110
Subsystem: C5-branched dibasic acid metabolism

1. Cytochrome c peroxidase, EC 1.11.1.5
   2 Ferrocytochrome C + Hydrogen peroxide + 2 proton => 2 Ferricytochrome c + 2 Water  (cytoplasm)
   Genes: WP_002904972.1
2. Inorganic Diphosphatase, EC 3.6.1.1
   Water + Diphosphate => proton + 2 hydrogenphosphate  (cytoplasm)
   Genes: HK31_RS06620 or WP_002886766.1 or HK31_RS20510 or WP_002916848.1
Subsystem: Oxidative phosphorylation

1. Cyanoglycoside glucohydrolase
   Cyanoglucoside + Water <=> Cyanohydrin + D-glucose  (cytoplasm)
   Genes: HK31_RS11295
2. (Z)-phenylacetaldehyde-oxime hydro-lyase
   (Z)-Phenylacetaldehyde oxime <=> Benzyl cyanide + Water  (cytoplasm)
   Genes: HK31_RS09910 or WP_002910887.1 or HK31_RS05430 or WP_002884943.1
Subsystem: Cyanoamino acid metabolism

1. isochorismatase, EC 3.3.2.1
   Water + Isochorismate => 2,3-Dihydro-2,3-dihydroxybenzoate + Pyruvate  (cytoplasm)
   Genes: HK31_RS05880 or WP_002893884.1 or WP_002890202.1 or HK31_RS25040
2. 2,3-dihydro-2,3-dihydroxybenzoate dehydrogenase, EC 1.3.1.28
   2,3-Dihydro-2,3-dihydroxybenzoate + Nicotinamide adenine dinucleotide <=> 2,3-Dihydroxybenzoate + proton + Nicotinamide adenine dinucleotide - reduced  (cytoplasm)
   Genes: HK31_RS05885
Subsystem: Biosynthesis of siderophore group nonribosomal peptides

1. 2,6-dihydroxypseudooxynicotine hydrolase
   2,6-Dihydroxypseudooxynicotine + Water <=> 2,6-Dihydroxypyridine + 4-Methylaminobutyrate + proton  (cytoplasm)
   Genes: HK31_RS02740
2. 2,3-Dimethylmalate pyruvate-lyase
   2,3-Dimethylmalate <=> Propionate + Pyruvate  (cytoplasm)
   Genes: WP_002913098.1
Subsystem: Nicotine degradation

1. (Gibberellin-9),2-oxoglutarate:oxygen oxidoreductase (3beta-hydroxylating)
   2-Oxoglutarate + Gibberellin A9 + O2 <=> Carbon dioxide + Gibberellin A4 + Succinate  (cytoplasm)
   Genes: WP_002890197.1
2. (Gibberellin-20),2-oxoglutarate:oxygen oxidoreductase (3beta-hydroxylating)
   2-Oxoglutarate + Gibberellin 20 + O2 => Carbon dioxide + Gibberellin 1 + Succinate  (cytoplasm)
   Genes: WP_002890197.1
Subsystem: Diterpenoid biosynthesis

1. B-galactosidase (Lactulose)
   Water + Lactulose => D-Fructose + D-Galactose  (cytoplasm)
   Genes: 1284810.3.212_16.peg or 1284810.3.2607_12.peg or 1284810.3.42_12.peg
Subsystem: Heparan sulfate degradation

1. glutamyl-tRNA reductase, EC 1.2.1.70
   L-Glutamyl-tRNA(Glu) + proton + Nicotinamide adenine dinucleotide phosphate - reduced => L-Glutamate 1-semialdehyde + Nicotinamide adenine dinucleotide phosphate + tRNA (Glu)  (cytoplasm)
   Genes: HK31_RS26210 or WP_002910404.1
2. Glutamyl-tRNA synthetase, EC 6.1.1.17
   ATP + L-glutamate + tRNA (Glu) => AMP + L-Glutamyl-tRNA(Glu) + Diphosphate  (cytoplasm)
   Genes: HK31_RS04685
Subsystem: tRNA Charging

1. Hg:NADP+ oxidoreductase
   Mercury + Nicotinamide adenine dinucleotide phosphate <=> proton + Hg2+ + Nicotinamide adenine dinucleotide phosphate - reduced  (cytoplasm)
   Genes: HK31_RS02615
Subsystem: Inorganic ion metabolism

1. 2-Hydroxy-6-oxo-7-methylocta-2,4-dienoate acylhydrolase
   2-Hydroxy-6-oxo-7-methylocta-2,4-dienoate + Water <=> proton + Isobutyrate, 2-Methylpropanoate + 2-Oxopent-4-enoate  (cytoplasm)
   Genes: HK31_RS02740
2. 2-hydroxymuconic semi-aldehyde (m-xylene)
   Acetate + proton + 2-Oxopent-4-enoate <=> 2-Hydroxy-6-oxo-hept-2,4-dienoate + Water  (cytoplasm)
   Genes: HK31_RS02740
Subsystem: Xylene degradation

1. Beta-Galactosidase, EC 3.2.1.23
   gibberellin A1(1-) + Water => GA2 + D-Galactose  (cytoplasm)
   Genes: HK31_RS25615 or WP_002892001.1 or HK31_RS26425 or HK31_RS13675
Subsystem: Glycosphingolipid metabolism

1. Glutathione Peroxidase, EC 1.11.1.9
   5(S)-HPETE(1-) + 2 Reduced glutathione => 5(S)-HETE + Oxidized glutathione + Water  (cytoplasm)
   Genes: WP_002901230.1 or WP_002909084.1 or HK31_RS10500
Subsystem: Arachidonic acid metabolism

1. [Protein]-L-serine epimerase
   Protein serine <=> [Protein]-D-serine  (cytoplasm)
   Genes: HK31_RS10465 or WP_002883026.1
2. ATP:protein-L-histidine N(pi)-phosphotransferase
   ATP + Protein histidine => ADP + proton + Protein N-pros-phosphohistidine  (cytoplasm)
   Genes: WP_002913195.1 or HK31_RS05515 or HK31_RS04355
Subsystem: Histone phosphorylation

1. cis-2-Methyl-5-isopropylhexa-2,5-dienal dehydrogenase
   cis-2-Methyl-5-isopropylhexa-2,5-dienal + Water + Nicotinamide adenine dinucleotide <=> cis-2-Methyl-5-isopropylhexa-2,5-dienoic acid + 2 proton + Nicotinamide adenine dinucleotide - reduced  (cytoplasm)
   Genes: HK31_RS21770 or HK31_RS23235 or WP_002913227.1 or WP_002920570.1 or WP_004884666.1
2. trans-2-Methyl-5-isopropylhexa-2,5-dienal dehydrogenase
   Water + Nicotinamide adenine dinucleotide + trans-2-Methyl-5-isopropylhexa-2,5-dienal <=> 2 proton + Nicotinamide adenine dinucleotide - reduced + trans-2-Methyl-5-isopropylhexa-2,5-dienoic acid  (cytoplasm)
   Genes: WP_004884666.1 or HK31_RS23235 or WP_002913227.1 or WP_002920570.1 or HK31_RS21770
Subsystem: Limonene and pinene degradation

1. N-Methyl-2-oxoglutaramate methylamidohydrolase
   Water + N-Methyl-2-oxoglutaramate <=> 2-Oxoglutarate + methylammonium  (cytoplasm)
   Genes: WP_004151874.1
Subsystem: Primary amine metabolism

1. Ornithine racemase
   Ornithine <=> D-ornithinium(1+)  (cytoplasm)
   Genes: HK31_RS12640 or HK31_RS04540
Subsystem: D-Arginine and D-ornithine metabolism

1. Oxalate:CoA ligase (AMP-forming), EC 6.2.1.8
   ATP + Coenzyme A + proton + oxalate(2-) <=> AMP + oxalyl-CoA + Diphosphate  (cytoplasm)
   Genes: HK31_RS02710
Subsystem: Oxalate metabolism

1. phosphonoacetaldehyde hydrolase, EC 3.11.1.1
   Water + Phosphonoacetaldehyde => Acetaldehyde + hydrogenphosphate  (cytoplasm)
   Genes: HK31_RS24260 or WP_002923203.1
Subsystem: Aminophosphonate metabolism

1. (R)-Pantetheine Amidohydrolase, EC 3.5.1.92
   Water + pantetheine => cysteaminium + (R)-Pantothenate  (cytoplasm)
   Genes: HK31_RS12805 or WP_002901538.1 or WP_002903056.1 or HK31_RS10795
2. ATP:Pantothenate 4-Phosphotransferase, EC 2.7.1.33
   N-[(R)-pantothenoyl]-L-cysteinate + ATP <=> N-((R)-4-Phosphopantothenoyl)-L-cysteine + ADP + proton  (cytoplasm)
   Genes: HK31_RS21600
Subsystem: CoA catabolism

1. RE1944, EC 2.3.1.65
   ATP + Lipoate <=> lipoyl-AMP(1-) + Diphosphate  (cytoplasm)
   Genes: HK31_RS11935 or HK31_RS19570 or HK31_RS11930
Subsystem: Lipoate metabolism

1. RE3270C
   Water + 1-phosphatidyl-1D-myo-inositol 3-phosphate(3-) <=> 1-phosphatidyl-1D-myo-inositol(1-) + hydrogenphosphate  (cytoplasm)
   Genes: WP_004140335.1
Subsystem: Phosphatidylinositol phosphate metabolism

1. Sedoheptulose 1,7-bisphosphate 1-phosphohydrolase
   Water + Sedoheptulose 1,7-bisphosphate => hydrogenphosphate + Sedoheptulose 7-phosphate  (cytoplasm)
   Genes: HK31_RS18655
Subsystem: Carbon fixation in photosynthetic organisms

1. S-Adenosyl-L-methionine:unsaturated-phospholipid methyltransferase
   S-Adenosyl-L-methionine + Phospholipid olefinic fatty acid <=> S-Adenosyl-L-homocysteine + proton + Phospholipid methylene fatty acid  (cytoplasm)
   Genes: HK31_RS12585
Subsystem: Isoquinoline alkaloid biosynthesis

1. Alcohol Dehydrogenase Bile Acid Biosynthesis
   Nicotinamide adenine dinucleotide + 5beta-cholestane-3alpha,7alpha,26-triol <=> proton + Nicotinamide adenine dinucleotide - reduced + 3alpha,7alpha-dihydroxy-5beta-cholestan-26-al  (cytoplasm)
   Genes: WP_004151164.1 or WP_004151427.1 or HK31_RS15680 or HK31_RS0127425 or WP_002904422.1 or WP_004151585.1 or HK31_RS06610 or WP_002901714.1 or WP_002886990.1 or HK31_RS03600 or HK31_RS10660 or HK31_RS09075 or HK31_RS26560 or WP_002901258.1
Subsystem: Bile acid synthesis